Methane metabolism - Bifidobacterium breve 12L
KEGG pathway bbre00680
Organism: Bifidobacterium breve 12L (Prokaryotes > Bacteria > Actinomycetota > Bifidobacterium)
The steps and any description are KEGG's general ones. This genome's genes are matched to them by orthology.
Class: Metabolism > Energy metabolism

## Serine biosynthesis, glycerate-3P => serine (module M00020, complete in this genome)
(1) 3-Phospho-D-glycerate => 3-Phosphonooxypyruvate. 3-Phospho-D-glycerate + NAD+ <=> 3-Phosphonooxypyruvate + NADH + H+ (R01513, EC 1.1.1.95). Catalysed by D-3-phosphoglycerate dehydrogenase / 2-oxoglutarate reductase: serA (B12L_1214).
(2) 3-Phosphonooxypyruvate => O-Phospho-L-serine. O-Phospho-L-serine + 2-Oxoglutarate <=> 3-Phosphonooxypyruvate + L-Glutamate (R04173, EC 2.6.1.52). Catalysed by phosphoserine aminotransferase: serC (B12L_1498).
(3) O-Phospho-L-serine => L-Serine. O-Phospho-L-serine + H2O <=> L-Serine + Orthophosphate (R00582, EC 3.1.3.3). Catalysed by phosphoserine phosphatase: B12L_1441, serB (B12L_1334).

## Further reactions
- 2-Phospho-D-glycerate <=> Phosphoenolpyruvate. 2-Phospho-D-glycerate <=> Phosphoenolpyruvate + H2O (R00658, EC 4.2.1.11). Catalysed by enolase 1/2/3: eno (B12L_0648).
- Phosphoenolpyruvate => Oxaloacetate. Orthophosphate + Oxaloacetate <=> H2O + Phosphoenolpyruvate + CO2 (R00345, EC 4.1.1.31). Catalysed by phosphoenolpyruvate carboxylase: B12L_0042.
- Acetate <=> Acetyl phosphate. ATP + Acetate <=> ADP + Acetyl phosphate (R00315, EC 2.7.2.1). Catalysed by acetate kinase: B12L_0696.
- Acetyl phosphate <=> Acetyl-CoA. Acetyl-CoA + Orthophosphate <=> CoA + Acetyl phosphate (R00230, EC 2.3.1.8). Catalysed by phosphate acetyltransferase: pta (B12L_0697).
- Glycerone phosphate <=> D-Fructose 1,6-bisphosphate. D-Fructose 1,6-bisphosphate <=> Glycerone phosphate + D-Glyceraldehyde 3-phosphate (R01068, EC 4.1.2.13). Catalysed by fructose-bisphosphate aldolase, class II: fbaA (B12L_0089).
- D-arabino-Hex-3-ulose 6-phosphate <=> D-Fructose 6-phosphate (R05339, EC 5.3.1.27). Catalysed by 6-phospho-3-hexuloisomerase: B12L_1723.
- 2-Phospho-D-glycerate <=> 3-Phospho-D-glycerate (R01518, EC 5.4.2.11). Catalysed by 2,3-bisphosphoglycerate-dependent phosphoglycerate mutase: B12L_1502, B12L_1030.

## Modules complete in this genome
- Serine biosynthesis, glycerate-3P => serine (M00020)
